One subsystem of Model Exported from COBRA Toolbox (emilpaulitz/PCM), a genome-scale metabolic model of an organism or community that the file does not name: 5926 reactions and 125 genes (part 32 of 225).

1467. photosystem II, EC 1.10.3.9
   2 H2O, water [chloroplast] + 4 H+, proton [chloroplast] + 4 Photon [chloroplast] + 2 Plastoquinone-9 [chloroplast] + 0.00847227 prot_G00024 [chloroplast] + 0.00585607 prot_G00137 [chloroplast] + 0.00852701 prot_G00232 [chloroplast] + 0.0043989 prot_G00284 [chloroplast] + 0.00411388 prot_G00503 [chloroplast] + 0.00354605 prot_G00579 [chloroplast] + 0.00334461 prot_G00816 [chloroplast] + 0.00747528 prot_G01199 [chloroplast] + 0.0106338 prot_G01365 [chloroplast] + 0.0170967 prot_G01673 [chloroplast] + 0.0266649 prot_G01698 [chloroplast] + 0.0118793 prot_G01761 [chloroplast] + 0.0033811 prot_G01765 [chloroplast] + 0.0144323 prot_P56761 [chloroplast] + 0.00342562 prot_P56779 [chloroplast] + 0.00150243 prot_P56781 [chloroplast] + 0.0025454 prot_P56782 [chloroplast] + 0.00239724 prot_P56790 [chloroplast] + 0.00163125 prot_P60129 [chloroplast] + 0.00139477 prot_P61839 [chloroplast] + 0.00161446 prot_P62095 [chloroplast] + 0.00152104 prot_P62100 [chloroplast] + 0.00138054 prot_P62109 [chloroplast] + 0.00172321 prot_P62113 [chloroplast] -> O2, oxygen [chloroplast] + 4 H+, proton [thylakoidLumen] + 2 Plastoquinol-9 [chloroplast]
   Genes: ATTanz_1_CG10540 and ATTanz_1_CG11250 and ATTanz_1_CG11360 and ATTanz_1_CG12230 and ATTanz_1_1G15490 and ATTanz_1_1G42390 and ATTanz_1_1G59910 and ATTanz_1_1G70640 and ATTanz_1_2G14190 and ATTanz_1_2G29960 and ATTanz_1_3G30260 and ATTanz_1_4G14150 and ATTanz_1_5G66040 and AtCg00070 and AtCg00080 and AtCg00220 and AtCg00270 and AtCg00300 and AtCg00550 and AtCg00560 and AtCg00570 and AtCg00580 and AtCg00690 and AtCg00700
   KEGG R09503; MetaNetX MNXR112923

1468. photosystem II, EC 1.10.3.9
   2 H2O, water [chloroplast] + 4 H+, proton [chloroplast] + 4 Photon [chloroplast] + 2 Plastoquinone-9 [chloroplast] + 0.00847227 prot_G00024 [chloroplast] + 0.00585607 prot_G00137 [chloroplast] + 0.00852701 prot_G00232 [chloroplast] + 0.0043989 prot_G00284 [chloroplast] + 0.00411388 prot_G00503 [chloroplast] + 0.00354605 prot_G00579 [chloroplast] + 0.00334461 prot_G00816 [chloroplast] + 0.00747528 prot_G01199 [chloroplast] + 0.0106338 prot_G01365 [chloroplast] + 0.0266649 prot_G01698 [chloroplast] + 0.0170967 prot_G01731 [chloroplast] + 0.0033811 prot_G01740 [chloroplast] + 0.0118793 prot_G01761 [chloroplast] + 0.0144323 prot_P56761 [chloroplast] + 0.00342562 prot_P56779 [chloroplast] + 0.00150243 prot_P56781 [chloroplast] + 0.0025454 prot_P56782 [chloroplast] + 0.00239724 prot_P56790 [chloroplast] + 0.00163125 prot_P60129 [chloroplast] + 0.00139477 prot_P61839 [chloroplast] + 0.00161446 prot_P62095 [chloroplast] + 0.00152104 prot_P62100 [chloroplast] + 0.00138054 prot_P62109 [chloroplast] + 0.00172321 prot_P62113 [chloroplast] -> O2, oxygen [chloroplast] + 4 H+, proton [thylakoidLumen] + 2 Plastoquinol-9 [chloroplast]
   Genes: ATTanz_1_CG10540 and ATTanz_1_CG11160 and ATTanz_1_CG11450 and ATTanz_1_CG12230 and ATTanz_1_1G15490 and ATTanz_1_1G42390 and ATTanz_1_1G59910 and ATTanz_1_1G70640 and ATTanz_1_2G14190 and ATTanz_1_2G29960 and ATTanz_1_3G30260 and ATTanz_1_4G14150 and ATTanz_1_5G66040 and AtCg00070 and AtCg00080 and AtCg00220 and AtCg00270 and AtCg00300 and AtCg00550 and AtCg00560 and AtCg00570 and AtCg00580 and AtCg00690 and AtCg00700
   KEGG R09503; MetaNetX MNXR112923

1469. photosystem II, EC 1.10.3.9
   2 H2O, water [chloroplast] + 4 H+, proton [chloroplast] + 4 Photon [chloroplast] + 2 Plastoquinone-9 [chloroplast] + 0.00847227 prot_G00024 [chloroplast] + 0.00585607 prot_G00137 [chloroplast] + 0.00852701 prot_G00232 [chloroplast] + 0.0043989 prot_G00284 [chloroplast] + 0.00411388 prot_G00503 [chloroplast] + 0.00354605 prot_G00579 [chloroplast] + 0.00334461 prot_G00816 [chloroplast] + 0.00721216 prot_G01079 [chloroplast] + 0.0106338 prot_G01365 [chloroplast] + 0.0266649 prot_G01619 [chloroplast] + 0.0033811 prot_G01636 [chloroplast] + 0.0170967 prot_G01673 [chloroplast] + 0.0118793 prot_G01761 [chloroplast] + 0.0144323 prot_P56761 [chloroplast] + 0.00342562 prot_P56779 [chloroplast] + 0.00150243 prot_P56781 [chloroplast] + 0.0025454 prot_P56782 [chloroplast] + 0.00239724 prot_P56790 [chloroplast] + 0.00163125 prot_P60129 [chloroplast] + 0.00139477 prot_P61839 [chloroplast] + 0.00161446 prot_P62095 [chloroplast] + 0.00152104 prot_P62100 [chloroplast] + 0.00138054 prot_P62109 [chloroplast] + 0.00172321 prot_P62113 [chloroplast] -> O2, oxygen [chloroplast] + 4 H+, proton [thylakoidLumen] + 2 Plastoquinol-9 [chloroplast]
   Genes: ATTanz_1_CG10500 and ATTanz_1_CG11040 and ATTanz_1_CG11250 and ATTanz_1_CG12230 and ATTanz_1_1G15490 and ATTanz_1_1G42390 and ATTanz_1_1G59910 and ATTanz_1_1G70640 and ATTanz_1_2G14190 and ATTanz_1_2G29960 and ATTanz_1_3G30260 and ATTanz_1_4G28350 and ATTanz_1_5G66040 and AtCg00070 and AtCg00080 and AtCg00220 and AtCg00270 and AtCg00300 and AtCg00550 and AtCg00560 and AtCg00570 and AtCg00580 and AtCg00690 and AtCg00700
   KEGG R09503; MetaNetX MNXR112923

1470. photosystem II, EC 1.10.3.9
   2 H2O, water [chloroplast] + 4 H+, proton [chloroplast] + 4 Photon [chloroplast] + 2 Plastoquinone-9 [chloroplast] + 0.00847227 prot_G00024 [chloroplast] + 0.00585607 prot_G00137 [chloroplast] + 0.00852701 prot_G00232 [chloroplast] + 0.0043989 prot_G00284 [chloroplast] + 0.00411388 prot_G00503 [chloroplast] + 0.00354605 prot_G00579 [chloroplast] + 0.00334461 prot_G00816 [chloroplast] + 0.00747528 prot_G01199 [chloroplast] + 0.0106338 prot_G01365 [chloroplast] + 0.0266649 prot_G01698 [chloroplast] + 0.0170967 prot_G01717 [chloroplast] + 0.0033811 prot_G01722 [chloroplast] + 0.0118793 prot_G01761 [chloroplast] + 0.0144323 prot_P56761 [chloroplast] + 0.00342562 prot_P56779 [chloroplast] + 0.00150243 prot_P56781 [chloroplast] + 0.0025454 prot_P56782 [chloroplast] + 0.00239724 prot_P56790 [chloroplast] + 0.00163125 prot_P60129 [chloroplast] + 0.00139477 prot_P61839 [chloroplast] + 0.00161446 prot_P62095 [chloroplast] + 0.00152104 prot_P62100 [chloroplast] + 0.00138054 prot_P62109 [chloroplast] + 0.00172321 prot_P62113 [chloroplast] -> O2, oxygen [chloroplast] + 4 H+, proton [thylakoidLumen] + 2 Plastoquinol-9 [chloroplast]
   Genes: ATTanz_1_CG10540 and ATTanz_1_CG11150 and ATTanz_1_CG11460 and ATTanz_1_CG12230 and ATTanz_1_1G15490 and ATTanz_1_1G42390 and ATTanz_1_1G59910 and ATTanz_1_1G70640 and ATTanz_1_2G14190 and ATTanz_1_2G29960 and ATTanz_1_3G30260 and ATTanz_1_4G14150 and ATTanz_1_5G66040 and AtCg00070 and AtCg00080 and AtCg00220 and AtCg00270 and AtCg00300 and AtCg00550 and AtCg00560 and AtCg00570 and AtCg00580 and AtCg00690 and AtCg00700
   KEGG R09503; MetaNetX MNXR112923

1471. photosystem II, EC 1.10.3.9
   2 H2O, water [chloroplast] + 4 H+, proton [chloroplast] + 4 Photon [chloroplast] + 2 Plastoquinone-9 [chloroplast] + 0.00847227 prot_G00024 [chloroplast] + 0.00585607 prot_G00137 [chloroplast] + 0.00852701 prot_G00232 [chloroplast] + 0.0043989 prot_G00284 [chloroplast] + 0.00411388 prot_G00503 [chloroplast] + 0.00354605 prot_G00579 [chloroplast] + 0.00334461 prot_G00816 [chloroplast] + 0.00747528 prot_G01199 [chloroplast] + 0.0106338 prot_G01365 [chloroplast] + 0.0033811 prot_G01684 [chloroplast] + 0.0170967 prot_G01717 [chloroplast] + 0.0118793 prot_G01761 [chloroplast] + 0.014829 prot_G01779 [chloroplast] + 0.0144323 prot_P56761 [chloroplast] + 0.00342562 prot_P56779 [chloroplast] + 0.00150243 prot_P56781 [chloroplast] + 0.0025454 prot_P56782 [chloroplast] + 0.00239724 prot_P56790 [chloroplast] + 0.00163125 prot_P60129 [chloroplast] + 0.00139477 prot_P61839 [chloroplast] + 0.00161446 prot_P62095 [chloroplast] + 0.00152104 prot_P62100 [chloroplast] + 0.00138054 prot_P62109 [chloroplast] + 0.00172321 prot_P62113 [chloroplast] -> O2, oxygen [chloroplast] + 4 H+, proton [thylakoidLumen] + 2 Plastoquinol-9 [chloroplast]
   Genes: ATTanz_1_CG10430 and ATTanz_1_CG11150 and ATTanz_1_CG11570 and ATTanz_1_CG12230 and ATTanz_1_1G15490 and ATTanz_1_1G42390 and ATTanz_1_1G59910 and ATTanz_1_1G70640 and ATTanz_1_2G14190 and ATTanz_1_2G29960 and ATTanz_1_3G30260 and ATTanz_1_4G14150 and ATTanz_1_5G66040 and AtCg00070 and AtCg00080 and AtCg00220 and AtCg00270 and AtCg00300 and AtCg00550 and AtCg00560 and AtCg00570 and AtCg00580 and AtCg00690 and AtCg00700
   KEGG R09503; MetaNetX MNXR112923

1472. photosystem II, EC 1.10.3.9
   2 H2O, water [chloroplast] + 4 H+, proton [chloroplast] + 4 Photon [chloroplast] + 2 Plastoquinone-9 [chloroplast] + 0.00847227 prot_G00024 [chloroplast] + 0.00585607 prot_G00137 [chloroplast] + 0.00852701 prot_G00232 [chloroplast] + 0.0043989 prot_G00284 [chloroplast] + 0.00411388 prot_G00503 [chloroplast] + 0.00354605 prot_G00579 [chloroplast] + 0.00334461 prot_G00816 [chloroplast] + 0.00747528 prot_G01199 [chloroplast] + 0.0106338 prot_G01365 [chloroplast] + 0.0170967 prot_G01601 [chloroplast] + 0.0033811 prot_G01684 [chloroplast] + 0.0266649 prot_G01698 [chloroplast] + 0.0118793 prot_G01761 [chloroplast] + 0.0144323 prot_P56761 [chloroplast] + 0.00342562 prot_P56779 [chloroplast] + 0.00150243 prot_P56781 [chloroplast] + 0.0025454 prot_P56782 [chloroplast] + 0.00239724 prot_P56790 [chloroplast] + 0.00163125 prot_P60129 [chloroplast] + 0.00139477 prot_P61839 [chloroplast] + 0.00161446 prot_P62095 [chloroplast] + 0.00152104 prot_P62100 [chloroplast] + 0.00138054 prot_P62109 [chloroplast] + 0.00172321 prot_P62113 [chloroplast] -> O2, oxygen [chloroplast] + 4 H+, proton [thylakoidLumen] + 2 Plastoquinol-9 [chloroplast]
   Genes: ATTanz_1_CG10540 and ATTanz_1_CG11030 and ATTanz_1_CG11570 and ATTanz_1_CG12230 and ATTanz_1_1G15490 and ATTanz_1_1G42390 and ATTanz_1_1G59910 and ATTanz_1_1G70640 and ATTanz_1_2G14190 and ATTanz_1_2G29960 and ATTanz_1_3G30260 and ATTanz_1_4G14150 and ATTanz_1_5G66040 and AtCg00070 and AtCg00080 and AtCg00220 and AtCg00270 and AtCg00300 and AtCg00550 and AtCg00560 and AtCg00570 and AtCg00580 and AtCg00690 and AtCg00700
   KEGG R09503; MetaNetX MNXR112923

1473. photosystem II, EC 1.10.3.9
   2 H2O, water [chloroplast] + 4 H+, proton [chloroplast] + 4 Photon [chloroplast] + 2 Plastoquinone-9 [chloroplast] + 0.00847227 prot_G00024 [chloroplast] + 0.00585607 prot_G00137 [chloroplast] + 0.00852701 prot_G00232 [chloroplast] + 0.0043989 prot_G00284 [chloroplast] + 0.00411388 prot_G00503 [chloroplast] + 0.00354605 prot_G00579 [chloroplast] + 0.00334461 prot_G00816 [chloroplast] + 0.00747528 prot_G01199 [chloroplast] + 0.0106338 prot_G01365 [chloroplast] + 0.0118793 prot_G01761 [chloroplast] + 0.0033811 prot_G01765 [chloroplast] + 0.0167511 prot_G01767 [chloroplast] + 0.014829 prot_G01779 [chloroplast] + 0.0144323 prot_P56761 [chloroplast] + 0.00342562 prot_P56779 [chloroplast] + 0.00150243 prot_P56781 [chloroplast] + 0.0025454 prot_P56782 [chloroplast] + 0.00239724 prot_P56790 [chloroplast] + 0.00163125 prot_P60129 [chloroplast] + 0.00139477 prot_P61839 [chloroplast] + 0.00161446 prot_P62095 [chloroplast] + 0.00152104 prot_P62100 [chloroplast] + 0.00138054 prot_P62109 [chloroplast] + 0.00172321 prot_P62113 [chloroplast] -> O2, oxygen [chloroplast] + 4 H+, proton [thylakoidLumen] + 2 Plastoquinol-9 [chloroplast]
   Genes: ATTanz_1_CG10430 and ATTanz_1_CG11350 and ATTanz_1_CG11360 and ATTanz_1_CG12230 and ATTanz_1_1G15490 and ATTanz_1_1G42390 and ATTanz_1_1G59910 and ATTanz_1_1G70640 and ATTanz_1_2G14190 and ATTanz_1_2G29960 and ATTanz_1_3G30260 and ATTanz_1_4G14150 and ATTanz_1_5G66040 and AtCg00070 and AtCg00080 and AtCg00220 and AtCg00270 and AtCg00300 and AtCg00550 and AtCg00560 and AtCg00570 and AtCg00580 and AtCg00690 and AtCg00700
   KEGG R09503; MetaNetX MNXR112923

1474. photosystem II, EC 1.10.3.9
   2 H2O, water [chloroplast] + 4 H+, proton [chloroplast] + 4 Photon [chloroplast] + 2 Plastoquinone-9 [chloroplast] + 0.00847227 prot_G00024 [chloroplast] + 0.00585607 prot_G00137 [chloroplast] + 0.00852701 prot_G00232 [chloroplast] + 0.0043989 prot_G00284 [chloroplast] + 0.00411388 prot_G00503 [chloroplast] + 0.00354605 prot_G00579 [chloroplast] + 0.00334461 prot_G00816 [chloroplast] + 0.00747528 prot_G01199 [chloroplast] + 0.0106338 prot_G01365 [chloroplast] + 0.0033811 prot_G01664 [chloroplast] + 0.0170967 prot_G01731 [chloroplast] + 0.0118793 prot_G01761 [chloroplast] + 0.014829 prot_G01779 [chloroplast] + 0.0144323 prot_P56761 [chloroplast] + 0.00342562 prot_P56779 [chloroplast] + 0.00150243 prot_P56781 [chloroplast] + 0.0025454 prot_P56782 [chloroplast] + 0.00239724 prot_P56790 [chloroplast] + 0.00163125 prot_P60129 [chloroplast] + 0.00139477 prot_P61839 [chloroplast] + 0.00161446 prot_P62095 [chloroplast] + 0.00152104 prot_P62100 [chloroplast] + 0.00138054 prot_P62109 [chloroplast] + 0.00172321 prot_P62113 [chloroplast] -> O2, oxygen [chloroplast] + 4 H+, proton [thylakoidLumen] + 2 Plastoquinol-9 [chloroplast]
   Genes: ATTanz_1_CG10430 and ATTanz_1_CG11260 and ATTanz_1_CG11450 and ATTanz_1_CG12230 and ATTanz_1_1G15490 and ATTanz_1_1G42390 and ATTanz_1_1G59910 and ATTanz_1_1G70640 and ATTanz_1_2G14190 and ATTanz_1_2G29960 and ATTanz_1_3G30260 and ATTanz_1_4G14150 and ATTanz_1_5G66040 and AtCg00070 and AtCg00080 and AtCg00220 and AtCg00270 and AtCg00300 and AtCg00550 and AtCg00560 and AtCg00570 and AtCg00580 and AtCg00690 and AtCg00700
   KEGG R09503; MetaNetX MNXR112923

1475. photosystem II, EC 1.10.3.9
   2 H2O, water [chloroplast] + 4 H+, proton [chloroplast] + 4 Photon [chloroplast] + 2 Plastoquinone-9 [chloroplast] + 0.00847227 prot_G00024 [chloroplast] + 0.00585607 prot_G00137 [chloroplast] + 0.00852701 prot_G00232 [chloroplast] + 0.0043989 prot_G00284 [chloroplast] + 0.00411388 prot_G00503 [chloroplast] + 0.00354605 prot_G00579 [chloroplast] + 0.00334461 prot_G00816 [chloroplast] + 0.00747528 prot_G01199 [chloroplast] + 0.0106338 prot_G01365 [chloroplast] + 0.0170967 prot_G01673 [chloroplast] + 0.0033811 prot_G01722 [chloroplast] + 0.0118793 prot_G01761 [chloroplast] + 0.014829 prot_G01779 [chloroplast] + 0.0144323 prot_P56761 [chloroplast] + 0.00342562 prot_P56779 [chloroplast] + 0.00150243 prot_P56781 [chloroplast] + 0.0025454 prot_P56782 [chloroplast] + 0.00239724 prot_P56790 [chloroplast] + 0.00163125 prot_P60129 [chloroplast] + 0.00139477 prot_P61839 [chloroplast] + 0.00161446 prot_P62095 [chloroplast] + 0.00152104 prot_P62100 [chloroplast] + 0.00138054 prot_P62109 [chloroplast] + 0.00172321 prot_P62113 [chloroplast] -> O2, oxygen [chloroplast] + 4 H+, proton [thylakoidLumen] + 2 Plastoquinol-9 [chloroplast]
   Genes: ATTanz_1_CG10430 and ATTanz_1_CG11250 and ATTanz_1_CG11460 and ATTanz_1_CG12230 and ATTanz_1_1G15490 and ATTanz_1_1G42390 and ATTanz_1_1G59910 and ATTanz_1_1G70640 and ATTanz_1_2G14190 and ATTanz_1_2G29960 and ATTanz_1_3G30260 and ATTanz_1_4G14150 and ATTanz_1_5G66040 and AtCg00070 and AtCg00080 and AtCg00220 and AtCg00270 and AtCg00300 and AtCg00550 and AtCg00560 and AtCg00570 and AtCg00580 and AtCg00690 and AtCg00700
   KEGG R09503; MetaNetX MNXR112923

1476. photosystem II, EC 1.10.3.9
   2 H2O, water [chloroplast] + 4 H+, proton [chloroplast] + 4 Photon [chloroplast] + 2 Plastoquinone-9 [chloroplast] + 0.00847227 prot_G00024 [chloroplast] + 0.00585607 prot_G00137 [chloroplast] + 0.00852701 prot_G00232 [chloroplast] + 0.0043989 prot_G00284 [chloroplast] + 0.00411388 prot_G00503 [chloroplast] + 0.00354605 prot_G00579 [chloroplast] + 0.00334461 prot_G00816 [chloroplast] + 0.00747528 prot_G01199 [chloroplast] + 0.0106338 prot_G01365 [chloroplast] + 0.0266649 prot_G01619 [chloroplast] + 0.0033811 prot_G01664 [chloroplast] + 0.0118793 prot_G01761 [chloroplast] + 0.0167511 prot_G01767 [chloroplast] + 0.0144323 prot_P56761 [chloroplast] + 0.00342562 prot_P56779 [chloroplast] + 0.00150243 prot_P56781 [chloroplast] + 0.0025454 prot_P56782 [chloroplast] + 0.00239724 prot_P56790 [chloroplast] + 0.00163125 prot_P60129 [chloroplast] + 0.00139477 prot_P61839 [chloroplast] + 0.00161446 prot_P62095 [chloroplast] + 0.00152104 prot_P62100 [chloroplast] + 0.00138054 prot_P62109 [chloroplast] + 0.00172321 prot_P62113 [chloroplast] -> O2, oxygen [chloroplast] + 4 H+, proton [thylakoidLumen] + 2 Plastoquinol-9 [chloroplast]
   Genes: ATTanz_1_CG10500 and ATTanz_1_CG11260 and ATTanz_1_CG11350 and ATTanz_1_CG12230 and ATTanz_1_1G15490 and ATTanz_1_1G42390 and ATTanz_1_1G59910 and ATTanz_1_1G70640 and ATTanz_1_2G14190 and ATTanz_1_2G29960 and ATTanz_1_3G30260 and ATTanz_1_4G14150 and ATTanz_1_5G66040 and AtCg00070 and AtCg00080 and AtCg00220 and AtCg00270 and AtCg00300 and AtCg00550 and AtCg00560 and AtCg00570 and AtCg00580 and AtCg00690 and AtCg00700
   KEGG R09503; MetaNetX MNXR112923

1477. photosystem II, EC 1.10.3.9
   2 H2O, water [chloroplast] + 4 H+, proton [chloroplast] + 4 Photon [chloroplast] + 2 Plastoquinone-9 [chloroplast] + 0.00847227 prot_G00024 [chloroplast] + 0.00585607 prot_G00137 [chloroplast] + 0.00852701 prot_G00232 [chloroplast] + 0.0043989 prot_G00284 [chloroplast] + 0.00411388 prot_G00503 [chloroplast] + 0.00354605 prot_G00579 [chloroplast] + 0.00334461 prot_G00816 [chloroplast] + 0.00747528 prot_G01199 [chloroplast] + 0.0106338 prot_G01365 [chloroplast] + 0.0266649 prot_G01619 [chloroplast] + 0.0170967 prot_G01673 [chloroplast] + 0.0118793 prot_G01761 [chloroplast] + 0.0033811 prot_G01765 [chloroplast] + 0.0144323 prot_P56761 [chloroplast] + 0.00342562 prot_P56779 [chloroplast] + 0.00150243 prot_P56781 [chloroplast] + 0.0025454 prot_P56782 [chloroplast] + 0.00239724 prot_P56790 [chloroplast] + 0.00163125 prot_P60129 [chloroplast] + 0.00139477 prot_P61839 [chloroplast] + 0.00161446 prot_P62095 [chloroplast] + 0.00152104 prot_P62100 [chloroplast] + 0.00138054 prot_P62109 [chloroplast] + 0.00172321 prot_P62113 [chloroplast] -> O2, oxygen [chloroplast] + 4 H+, proton [thylakoidLumen] + 2 Plastoquinol-9 [chloroplast]
   Genes: ATTanz_1_CG10500 and ATTanz_1_CG11250 and ATTanz_1_CG11360 and ATTanz_1_CG12230 and ATTanz_1_1G15490 and ATTanz_1_1G42390 and ATTanz_1_1G59910 and ATTanz_1_1G70640 and ATTanz_1_2G14190 and ATTanz_1_2G29960 and ATTanz_1_3G30260 and ATTanz_1_4G14150 and ATTanz_1_5G66040 and AtCg00070 and AtCg00080 and AtCg00220 and AtCg00270 and AtCg00300 and AtCg00550 and AtCg00560 and AtCg00570 and AtCg00580 and AtCg00690 and AtCg00700
   KEGG R09503; MetaNetX MNXR112923

1478. photosystem II, EC 1.10.3.9
   2 H2O, water [chloroplast] + 4 H+, proton [chloroplast] + 4 Photon [chloroplast] + 2 Plastoquinone-9 [chloroplast] + 0.00847227 prot_G00024 [chloroplast] + 0.00585607 prot_G00137 [chloroplast] + 0.00852701 prot_G00232 [chloroplast] + 0.0043989 prot_G00284 [chloroplast] + 0.00411388 prot_G00503 [chloroplast] + 0.00354605 prot_G00579 [chloroplast] + 0.00334461 prot_G00816 [chloroplast] + 0.00747528 prot_G01199 [chloroplast] + 0.0106338 prot_G01365 [chloroplast] + 0.0266649 prot_G01619 [chloroplast] + 0.0170967 prot_G01731 [chloroplast] + 0.0033811 prot_G01740 [chloroplast] + 0.0118793 prot_G01761 [chloroplast] + 0.0144323 prot_P56761 [chloroplast] + 0.00342562 prot_P56779 [chloroplast] + 0.00150243 prot_P56781 [chloroplast] + 0.0025454 prot_P56782 [chloroplast] + 0.00239724 prot_P56790 [chloroplast] + 0.00163125 prot_P60129 [chloroplast] + 0.00139477 prot_P61839 [chloroplast] + 0.00161446 prot_P62095 [chloroplast] + 0.00152104 prot_P62100 [chloroplast] + 0.00138054 prot_P62109 [chloroplast] + 0.00172321 prot_P62113 [chloroplast] -> O2, oxygen [chloroplast] + 4 H+, proton [thylakoidLumen] + 2 Plastoquinol-9 [chloroplast]
   Genes: ATTanz_1_CG10500 and ATTanz_1_CG11160 and ATTanz_1_CG11450 and ATTanz_1_CG12230 and ATTanz_1_1G15490 and ATTanz_1_1G42390 and ATTanz_1_1G59910 and ATTanz_1_1G70640 and ATTanz_1_2G14190 and ATTanz_1_2G29960 and ATTanz_1_3G30260 and ATTanz_1_4G14150 and ATTanz_1_5G66040 and AtCg00070 and AtCg00080 and AtCg00220 and AtCg00270 and AtCg00300 and AtCg00550 and AtCg00560 and AtCg00570 and AtCg00580 and AtCg00690 and AtCg00700
   KEGG R09503; MetaNetX MNXR112923

1479. photosystem II, EC 1.10.3.9
   2 H2O, water [chloroplast] + 4 H+, proton [chloroplast] + 4 Photon [chloroplast] + 2 Plastoquinone-9 [chloroplast] + 0.00847227 prot_G00024 [chloroplast] + 0.00585607 prot_G00137 [chloroplast] + 0.00852701 prot_G00232 [chloroplast] + 0.0043989 prot_G00284 [chloroplast] + 0.00411388 prot_G00503 [chloroplast] + 0.00354605 prot_G00579 [chloroplast] + 0.00334461 prot_G00816 [chloroplast] + 0.00747528 prot_G01199 [chloroplast] + 0.0106338 prot_G01365 [chloroplast] + 0.0266649 prot_G01619 [chloroplast] + 0.0170967 prot_G01717 [chloroplast] + 0.0033811 prot_G01722 [chloroplast] + 0.0118793 prot_G01761 [chloroplast] + 0.0144323 prot_P56761 [chloroplast] + 0.00342562 prot_P56779 [chloroplast] + 0.00150243 prot_P56781 [chloroplast] + 0.0025454 prot_P56782 [chloroplast] + 0.00239724 prot_P56790 [chloroplast] + 0.00163125 prot_P60129 [chloroplast] + 0.00139477 prot_P61839 [chloroplast] + 0.00161446 prot_P62095 [chloroplast] + 0.00152104 prot_P62100 [chloroplast] + 0.00138054 prot_P62109 [chloroplast] + 0.00172321 prot_P62113 [chloroplast] -> O2, oxygen [chloroplast] + 4 H+, proton [thylakoidLumen] + 2 Plastoquinol-9 [chloroplast]
   Genes: ATTanz_1_CG10500 and ATTanz_1_CG11150 and ATTanz_1_CG11460 and ATTanz_1_CG12230 and ATTanz_1_1G15490 and ATTanz_1_1G42390 and ATTanz_1_1G59910 and ATTanz_1_1G70640 and ATTanz_1_2G14190 and ATTanz_1_2G29960 and ATTanz_1_3G30260 and ATTanz_1_4G14150 and ATTanz_1_5G66040 and AtCg00070 and AtCg00080 and AtCg00220 and AtCg00270 and AtCg00300 and AtCg00550 and AtCg00560 and AtCg00570 and AtCg00580 and AtCg00690 and AtCg00700
   KEGG R09503; MetaNetX MNXR112923

1480. photosystem II, EC 1.10.3.9
   2 H2O, water [chloroplast] + 4 H+, proton [chloroplast] + 4 Photon [chloroplast] + 2 Plastoquinone-9 [chloroplast] + 0.00847227 prot_G00024 [chloroplast] + 0.00585607 prot_G00137 [chloroplast] + 0.00852701 prot_G00232 [chloroplast] + 0.0043989 prot_G00284 [chloroplast] + 0.00411388 prot_G00503 [chloroplast] + 0.00354605 prot_G00579 [chloroplast] + 0.00334461 prot_G00816 [chloroplast] + 0.00721216 prot_G01079 [chloroplast] + 0.0106338 prot_G01365 [chloroplast] + 0.0170967 prot_G01601 [chloroplast] + 0.0266649 prot_G01619 [chloroplast] + 0.0033811 prot_G01664 [chloroplast] + 0.0118793 prot_G01761 [chloroplast] + 0.0144323 prot_P56761 [chloroplast] + 0.00342562 prot_P56779 [chloroplast] + 0.00150243 prot_P56781 [chloroplast] + 0.0025454 prot_P56782 [chloroplast] + 0.00239724 prot_P56790 [chloroplast] + 0.00163125 prot_P60129 [chloroplast] + 0.00139477 prot_P61839 [chloroplast] + 0.00161446 prot_P62095 [chloroplast] + 0.00152104 prot_P62100 [chloroplast] + 0.00138054 prot_P62109 [chloroplast] + 0.00172321 prot_P62113 [chloroplast] -> O2, oxygen [chloroplast] + 4 H+, proton [thylakoidLumen] + 2 Plastoquinol-9 [chloroplast]
   Genes: ATTanz_1_CG10500 and ATTanz_1_CG11030 and ATTanz_1_CG11260 and ATTanz_1_CG12230 and ATTanz_1_1G15490 and ATTanz_1_1G42390 and ATTanz_1_1G59910 and ATTanz_1_1G70640 and ATTanz_1_2G14190 and ATTanz_1_2G29960 and ATTanz_1_3G30260 and ATTanz_1_4G28350 and ATTanz_1_5G66040 and AtCg00070 and AtCg00080 and AtCg00220 and AtCg00270 and AtCg00300 and AtCg00550 and AtCg00560 and AtCg00570 and AtCg00580 and AtCg00690 and AtCg00700
   KEGG R09503; MetaNetX MNXR112923

1481. photosystem II, EC 1.10.3.9
   2 H2O, water [chloroplast] + 4 H+, proton [chloroplast] + 4 Photon [chloroplast] + 2 Plastoquinone-9 [chloroplast] + 0.00847227 prot_G00024 [chloroplast] + 0.00585607 prot_G00137 [chloroplast] + 0.00852701 prot_G00232 [chloroplast] + 0.0043989 prot_G00284 [chloroplast] + 0.00411388 prot_G00503 [chloroplast] + 0.00354605 prot_G00579 [chloroplast] + 0.00334461 prot_G00816 [chloroplast] + 0.00747528 prot_G01199 [chloroplast] + 0.0106338 prot_G01365 [chloroplast] + 0.0033811 prot_G01664 [chloroplast] + 0.0170967 prot_G01673 [chloroplast] + 0.0266649 prot_G01696 [chloroplast] + 0.0118793 prot_G01761 [chloroplast] + 0.0144323 prot_P56761 [chloroplast] + 0.00342562 prot_P56779 [chloroplast] + 0.00150243 prot_P56781 [chloroplast] + 0.0025454 prot_P56782 [chloroplast] + 0.00239724 prot_P56790 [chloroplast] + 0.00163125 prot_P60129 [chloroplast] + 0.00139477 prot_P61839 [chloroplast] + 0.00161446 prot_P62095 [chloroplast] + 0.00152104 prot_P62100 [chloroplast] + 0.00138054 prot_P62109 [chloroplast] + 0.00172321 prot_P62113 [chloroplast] -> O2, oxygen [chloroplast] + 4 H+, proton [thylakoidLumen] + 2 Plastoquinol-9 [chloroplast]
   Genes: ATTanz_1_CG10590 and ATTanz_1_CG11250 and ATTanz_1_CG11260 and ATTanz_1_CG12230 and ATTanz_1_1G15490 and ATTanz_1_1G42390 and ATTanz_1_1G59910 and ATTanz_1_1G70640 and ATTanz_1_2G14190 and ATTanz_1_2G29960 and ATTanz_1_3G30260 and ATTanz_1_4G14150 and ATTanz_1_5G66040 and AtCg00070 and AtCg00080 and AtCg00220 and AtCg00270 and AtCg00300 and AtCg00550 and AtCg00560 and AtCg00570 and AtCg00580 and AtCg00690 and AtCg00700
   KEGG R09503; MetaNetX MNXR112923

1482. photosystem II, EC 1.10.3.9
   2 H2O, water [chloroplast] + 4 H+, proton [chloroplast] + 4 Photon [chloroplast] + 2 Plastoquinone-9 [chloroplast] + 0.00847227 prot_G00024 [chloroplast] + 0.00585607 prot_G00137 [chloroplast] + 0.00852701 prot_G00232 [chloroplast] + 0.0043989 prot_G00284 [chloroplast] + 0.00411388 prot_G00503 [chloroplast] + 0.00354605 prot_G00579 [chloroplast] + 0.00334461 prot_G00816 [chloroplast] + 0.00747528 prot_G01199 [chloroplast] + 0.0106338 prot_G01365 [chloroplast] + 0.0266649 prot_G01696 [chloroplast] + 0.0033811 prot_G01740 [chloroplast] + 0.0118793 prot_G01761 [chloroplast] + 0.0167511 prot_G01767 [chloroplast] + 0.0144323 prot_P56761 [chloroplast] + 0.00342562 prot_P56779 [chloroplast] + 0.00150243 prot_P56781 [chloroplast] + 0.0025454 prot_P56782 [chloroplast] + 0.00239724 prot_P56790 [chloroplast] + 0.00163125 prot_P60129 [chloroplast] + 0.00139477 prot_P61839 [chloroplast] + 0.00161446 prot_P62095 [chloroplast] + 0.00152104 prot_P62100 [chloroplast] + 0.00138054 prot_P62109 [chloroplast] + 0.00172321 prot_P62113 [chloroplast] -> O2, oxygen [chloroplast] + 4 H+, proton [thylakoidLumen] + 2 Plastoquinol-9 [chloroplast]
   Genes: ATTanz_1_CG10590 and ATTanz_1_CG11160 and ATTanz_1_CG11350 and ATTanz_1_CG12230 and ATTanz_1_1G15490 and ATTanz_1_1G42390 and ATTanz_1_1G59910 and ATTanz_1_1G70640 and ATTanz_1_2G14190 and ATTanz_1_2G29960 and ATTanz_1_3G30260 and ATTanz_1_4G14150 and ATTanz_1_5G66040 and AtCg00070 and AtCg00080 and AtCg00220 and AtCg00270 and AtCg00300 and AtCg00550 and AtCg00560 and AtCg00570 and AtCg00580 and AtCg00690 and AtCg00700
   KEGG R09503; MetaNetX MNXR112923

1483. photosystem II, EC 1.10.3.9
   2 H2O, water [chloroplast] + 4 H+, proton [chloroplast] + 4 Photon [chloroplast] + 2 Plastoquinone-9 [chloroplast] + 0.00847227 prot_G00024 [chloroplast] + 0.00585607 prot_G00137 [chloroplast] + 0.00852701 prot_G00232 [chloroplast] + 0.0043989 prot_G00284 [chloroplast] + 0.00411388 prot_G00503 [chloroplast] + 0.00354605 prot_G00579 [chloroplast] + 0.00334461 prot_G00816 [chloroplast] + 0.00747528 prot_G01199 [chloroplast] + 0.0106338 prot_G01365 [chloroplast] + 0.0266649 prot_G01696 [chloroplast] + 0.0170967 prot_G01717 [chloroplast] + 0.0118793 prot_G01761 [chloroplast] + 0.0033811 prot_G01765 [chloroplast] + 0.0144323 prot_P56761 [chloroplast] + 0.00342562 prot_P56779 [chloroplast] + 0.00150243 prot_P56781 [chloroplast] + 0.0025454 prot_P56782 [chloroplast] + 0.00239724 prot_P56790 [chloroplast] + 0.00163125 prot_P60129 [chloroplast] + 0.00139477 prot_P61839 [chloroplast] + 0.00161446 prot_P62095 [chloroplast] + 0.00152104 prot_P62100 [chloroplast] + 0.00138054 prot_P62109 [chloroplast] + 0.00172321 prot_P62113 [chloroplast] -> O2, oxygen [chloroplast] + 4 H+, proton [thylakoidLumen] + 2 Plastoquinol-9 [chloroplast]
   Genes: ATTanz_1_CG10590 and ATTanz_1_CG11150 and ATTanz_1_CG11360 and ATTanz_1_CG12230 and ATTanz_1_1G15490 and ATTanz_1_1G42390 and ATTanz_1_1G59910 and ATTanz_1_1G70640 and ATTanz_1_2G14190 and ATTanz_1_2G29960 and ATTanz_1_3G30260 and ATTanz_1_4G14150 and ATTanz_1_5G66040 and AtCg00070 and AtCg00080 and AtCg00220 and AtCg00270 and AtCg00300 and AtCg00550 and AtCg00560 and AtCg00570 and AtCg00580 and AtCg00690 and AtCg00700
   KEGG R09503; MetaNetX MNXR112923

1484. photosystem II, EC 1.10.3.9
   2 H2O, water [chloroplast] + 4 H+, proton [chloroplast] + 4 Photon [chloroplast] + 2 Plastoquinone-9 [chloroplast] + 0.00847227 prot_G00024 [chloroplast] + 0.00585607 prot_G00137 [chloroplast] + 0.00852701 prot_G00232 [chloroplast] + 0.0043989 prot_G00284 [chloroplast] + 0.00411388 prot_G00503 [chloroplast] + 0.00354605 prot_G00579 [chloroplast] + 0.00334461 prot_G00816 [chloroplast] + 0.00747528 prot_G01199 [chloroplast] + 0.0106338 prot_G01365 [chloroplast] + 0.0170967 prot_G01601 [chloroplast] + 0.0266649 prot_G01619 [chloroplast] + 0.0033811 prot_G01684 [chloroplast] + 0.0118793 prot_G01761 [chloroplast] + 0.0144323 prot_P56761 [chloroplast] + 0.00342562 prot_P56779 [chloroplast] + 0.00150243 prot_P56781 [chloroplast] + 0.0025454 prot_P56782 [chloroplast] + 0.00239724 prot_P56790 [chloroplast] + 0.00163125 prot_P60129 [chloroplast] + 0.00139477 prot_P61839 [chloroplast] + 0.00161446 prot_P62095 [chloroplast] + 0.00152104 prot_P62100 [chloroplast] + 0.00138054 prot_P62109 [chloroplast] + 0.00172321 prot_P62113 [chloroplast] -> O2, oxygen [chloroplast] + 4 H+, proton [thylakoidLumen] + 2 Plastoquinol-9 [chloroplast]
   Genes: ATTanz_1_CG10500 and ATTanz_1_CG11030 and ATTanz_1_CG11570 and ATTanz_1_CG12230 and ATTanz_1_1G15490 and ATTanz_1_1G42390 and ATTanz_1_1G59910 and ATTanz_1_1G70640 and ATTanz_1_2G14190 and ATTanz_1_2G29960 and ATTanz_1_3G30260 and ATTanz_1_4G14150 and ATTanz_1_5G66040 and AtCg00070 and AtCg00080 and AtCg00220 and AtCg00270 and AtCg00300 and AtCg00550 and AtCg00560 and AtCg00570 and AtCg00580 and AtCg00690 and AtCg00700
   KEGG R09503; MetaNetX MNXR112923

1485. photosystem II, EC 1.10.3.9
   2 H2O, water [chloroplast] + 4 H+, proton [chloroplast] + 4 Photon [chloroplast] + 2 Plastoquinone-9 [chloroplast] + 0.00847227 prot_G00024 [chloroplast] + 0.00585607 prot_G00137 [chloroplast] + 0.00852701 prot_G00232 [chloroplast] + 0.0043989 prot_G00284 [chloroplast] + 0.00411388 prot_G00503 [chloroplast] + 0.00354605 prot_G00579 [chloroplast] + 0.00334461 prot_G00816 [chloroplast] + 0.00747528 prot_G01199 [chloroplast] + 0.0106338 prot_G01365 [chloroplast] + 0.0170967 prot_G01639 [chloroplast] + 0.0033811 prot_G01684 [chloroplast] + 0.0266649 prot_G01696 [chloroplast] + 0.0118793 prot_G01761 [chloroplast] + 0.0144323 prot_P56761 [chloroplast] + 0.00342562 prot_P56779 [chloroplast] + 0.00150243 prot_P56781 [chloroplast] + 0.0025454 prot_P56782 [chloroplast] + 0.00239724 prot_P56790 [chloroplast] + 0.00163125 prot_P60129 [chloroplast] + 0.00139477 prot_P61839 [chloroplast] + 0.00161446 prot_P62095 [chloroplast] + 0.00152104 prot_P62100 [chloroplast] + 0.00138054 prot_P62109 [chloroplast] + 0.00172321 prot_P62113 [chloroplast] -> O2, oxygen [chloroplast] + 4 H+, proton [thylakoidLumen] + 2 Plastoquinol-9 [chloroplast]
   Genes: ATTanz_1_CG10590 and ATTanz_1_CG10930 and ATTanz_1_CG11570 and ATTanz_1_CG12230 and ATTanz_1_1G15490 and ATTanz_1_1G42390 and ATTanz_1_1G59910 and ATTanz_1_1G70640 and ATTanz_1_2G14190 and ATTanz_1_2G29960 and ATTanz_1_3G30260 and ATTanz_1_4G14150 and ATTanz_1_5G66040 and AtCg00070 and AtCg00080 and AtCg00220 and AtCg00270 and AtCg00300 and AtCg00550 and AtCg00560 and AtCg00570 and AtCg00580 and AtCg00690 and AtCg00700
   KEGG R09503; MetaNetX MNXR112923

1486. photosystem II, EC 1.10.3.9
   2 H2O, water [chloroplast] + 4 H+, proton [chloroplast] + 4 Photon [chloroplast] + 2 Plastoquinone-9 [chloroplast] + 0.00847227 prot_G00024 [chloroplast] + 0.00585607 prot_G00137 [chloroplast] + 0.00852701 prot_G00232 [chloroplast] + 0.0043989 prot_G00284 [chloroplast] + 0.00411388 prot_G00503 [chloroplast] + 0.00354605 prot_G00579 [chloroplast] + 0.00334461 prot_G00816 [chloroplast] + 0.00747528 prot_G01199 [chloroplast] + 0.0106338 prot_G01365 [chloroplast] + 0.0033811 prot_G01636 [chloroplast] + 0.0266649 prot_G01696 [chloroplast] + 0.0170967 prot_G01731 [chloroplast] + 0.0118793 prot_G01761 [chloroplast] + 0.0144323 prot_P56761 [chloroplast] + 0.00342562 prot_P56779 [chloroplast] + 0.00150243 prot_P56781 [chloroplast] + 0.0025454 prot_P56782 [chloroplast] + 0.00239724 prot_P56790 [chloroplast] + 0.00163125 prot_P60129 [chloroplast] + 0.00139477 prot_P61839 [chloroplast] + 0.00161446 prot_P62095 [chloroplast] + 0.00152104 prot_P62100 [chloroplast] + 0.00138054 prot_P62109 [chloroplast] + 0.00172321 prot_P62113 [chloroplast] -> O2, oxygen [chloroplast] + 4 H+, proton [thylakoidLumen] + 2 Plastoquinol-9 [chloroplast]
   Genes: ATTanz_1_CG10590 and ATTanz_1_CG11040 and ATTanz_1_CG11450 and ATTanz_1_CG12230 and ATTanz_1_1G15490 and ATTanz_1_1G42390 and ATTanz_1_1G59910 and ATTanz_1_1G70640 and ATTanz_1_2G14190 and ATTanz_1_2G29960 and ATTanz_1_3G30260 and ATTanz_1_4G14150 and ATTanz_1_5G66040 and AtCg00070 and AtCg00080 and AtCg00220 and AtCg00270 and AtCg00300 and AtCg00550 and AtCg00560 and AtCg00570 and AtCg00580 and AtCg00690 and AtCg00700
   KEGG R09503; MetaNetX MNXR112923

1487. photosystem II, EC 1.10.3.9
   2 H2O, water [chloroplast] + 4 H+, proton [chloroplast] + 4 Photon [chloroplast] + 2 Plastoquinone-9 [chloroplast] + 0.00847227 prot_G00024 [chloroplast] + 0.00585607 prot_G00137 [chloroplast] + 0.00852701 prot_G00232 [chloroplast] + 0.0043989 prot_G00284 [chloroplast] + 0.00411388 prot_G00503 [chloroplast] + 0.00354605 prot_G00579 [chloroplast] + 0.00334461 prot_G00816 [chloroplast] + 0.00747528 prot_G01199 [chloroplast] + 0.0106338 prot_G01365 [chloroplast] + 0.0170967 prot_G01601 [chloroplast] + 0.0266649 prot_G01696 [chloroplast] + 0.0033811 prot_G01722 [chloroplast] + 0.0118793 prot_G01761 [chloroplast] + 0.0144323 prot_P56761 [chloroplast] + 0.00342562 prot_P56779 [chloroplast] + 0.00150243 prot_P56781 [chloroplast] + 0.0025454 prot_P56782 [chloroplast] + 0.00239724 prot_P56790 [chloroplast] + 0.00163125 prot_P60129 [chloroplast] + 0.00139477 prot_P61839 [chloroplast] + 0.00161446 prot_P62095 [chloroplast] + 0.00152104 prot_P62100 [chloroplast] + 0.00138054 prot_P62109 [chloroplast] + 0.00172321 prot_P62113 [chloroplast] -> O2, oxygen [chloroplast] + 4 H+, proton [thylakoidLumen] + 2 Plastoquinol-9 [chloroplast]
   Genes: ATTanz_1_CG10590 and ATTanz_1_CG11030 and ATTanz_1_CG11460 and ATTanz_1_CG12230 and ATTanz_1_1G15490 and ATTanz_1_1G42390 and ATTanz_1_1G59910 and ATTanz_1_1G70640 and ATTanz_1_2G14190 and ATTanz_1_2G29960 and ATTanz_1_3G30260 and ATTanz_1_4G14150 and ATTanz_1_5G66040 and AtCg00070 and AtCg00080 and AtCg00220 and AtCg00270 and AtCg00300 and AtCg00550 and AtCg00560 and AtCg00570 and AtCg00580 and AtCg00690 and AtCg00700
   KEGG R09503; MetaNetX MNXR112923

1488. photosystem II, EC 1.10.3.9
   2 H2O, water [chloroplast] + 4 H+, proton [chloroplast] + 4 Photon [chloroplast] + 2 Plastoquinone-9 [chloroplast] + 0.00847227 prot_G00024 [chloroplast] + 0.00585607 prot_G00137 [chloroplast] + 0.00852701 prot_G00232 [chloroplast] + 0.0043989 prot_G00284 [chloroplast] + 0.00411388 prot_G00503 [chloroplast] + 0.00354605 prot_G00579 [chloroplast] + 0.00334461 prot_G00816 [chloroplast] + 0.00747528 prot_G01199 [chloroplast] + 0.0106338 prot_G01365 [chloroplast] + 0.0033811 prot_G01664 [chloroplast] + 0.0170967 prot_G01673 [chloroplast] + 0.0266649 prot_G01698 [chloroplast] + 0.0118793 prot_G01761 [chloroplast] + 0.0144323 prot_P56761 [chloroplast] + 0.00342562 prot_P56779 [chloroplast] + 0.00150243 prot_P56781 [chloroplast] + 0.0025454 prot_P56782 [chloroplast] + 0.00239724 prot_P56790 [chloroplast] + 0.00163125 prot_P60129 [chloroplast] + 0.00139477 prot_P61839 [chloroplast] + 0.00161446 prot_P62095 [chloroplast] + 0.00152104 prot_P62100 [chloroplast] + 0.00138054 prot_P62109 [chloroplast] + 0.00172321 prot_P62113 [chloroplast] -> O2, oxygen [chloroplast] + 4 H+, proton [thylakoidLumen] + 2 Plastoquinol-9 [chloroplast]
   Genes: ATTanz_1_CG10540 and ATTanz_1_CG11250 and ATTanz_1_CG11260 and ATTanz_1_CG12230 and ATTanz_1_1G15490 and ATTanz_1_1G42390 and ATTanz_1_1G59910 and ATTanz_1_1G70640 and ATTanz_1_2G14190 and ATTanz_1_2G29960 and ATTanz_1_3G30260 and ATTanz_1_4G14150 and ATTanz_1_5G66040 and AtCg00070 and AtCg00080 and AtCg00220 and AtCg00270 and AtCg00300 and AtCg00550 and AtCg00560 and AtCg00570 and AtCg00580 and AtCg00690 and AtCg00700
   KEGG R09503; MetaNetX MNXR112923

1489. photosystem II, EC 1.10.3.9
   2 H2O, water [chloroplast] + 4 H+, proton [chloroplast] + 4 Photon [chloroplast] + 2 Plastoquinone-9 [chloroplast] + 0.00847227 prot_G00024 [chloroplast] + 0.00585607 prot_G00137 [chloroplast] + 0.00852701 prot_G00232 [chloroplast] + 0.0043989 prot_G00284 [chloroplast] + 0.00411388 prot_G00503 [chloroplast] + 0.00354605 prot_G00579 [chloroplast] + 0.00334461 prot_G00816 [chloroplast] + 0.00747528 prot_G01199 [chloroplast] + 0.0106338 prot_G01365 [chloroplast] + 0.0266649 prot_G01698 [chloroplast] + 0.0033811 prot_G01740 [chloroplast] + 0.0118793 prot_G01761 [chloroplast] + 0.0167511 prot_G01767 [chloroplast] + 0.0144323 prot_P56761 [chloroplast] + 0.00342562 prot_P56779 [chloroplast] + 0.00150243 prot_P56781 [chloroplast] + 0.0025454 prot_P56782 [chloroplast] + 0.00239724 prot_P56790 [chloroplast] + 0.00163125 prot_P60129 [chloroplast] + 0.00139477 prot_P61839 [chloroplast] + 0.00161446 prot_P62095 [chloroplast] + 0.00152104 prot_P62100 [chloroplast] + 0.00138054 prot_P62109 [chloroplast] + 0.00172321 prot_P62113 [chloroplast] -> O2, oxygen [chloroplast] + 4 H+, proton [thylakoidLumen] + 2 Plastoquinol-9 [chloroplast]
   Genes: ATTanz_1_CG10540 and ATTanz_1_CG11160 and ATTanz_1_CG11350 and ATTanz_1_CG12230 and ATTanz_1_1G15490 and ATTanz_1_1G42390 and ATTanz_1_1G59910 and ATTanz_1_1G70640 and ATTanz_1_2G14190 and ATTanz_1_2G29960 and ATTanz_1_3G30260 and ATTanz_1_4G14150 and ATTanz_1_5G66040 and AtCg00070 and AtCg00080 and AtCg00220 and AtCg00270 and AtCg00300 and AtCg00550 and AtCg00560 and AtCg00570 and AtCg00580 and AtCg00690 and AtCg00700
   KEGG R09503; MetaNetX MNXR112923

Subsystem: Lightreactions